Fructose and mannose metabolism in Bacillus cereus IS845 00
Subsystem of AGORA2 Bacillus cereus IS845 00, a genome-scale metabolic model of Bacillus cereus IS845 00, version 2.01. It holds 18 reactions and 37 genes.

1. ATP:erythritol 4-phosphotransferase
   ATP + Erythritol ⇌ ADP + D-Erythritol 4-phosphate  (cytosol)
   Genes: WP_000759995.1 or IGS_RS22285

2. D-Fructose 1-Phosphate D-Glyceraldehyde-3-Phosphate-Lyase, EC 4.1.2.13
   D-Fructose 1-phosphate ⇌ Dihydroxyacetone phosphate + D-Glyceraldehyde  (cytosol)
   Genes: IGS_RS07110
   Rhea 30854; KEGG R02568; MetaNetX MNXR99460

3. Rhamnulose-1-phosphate aldolase, EC 4.1.2.19
   L-Rhamnulose 1-phosphate ⇌ Dihydroxyacetone phosphate + (S)-lactaldehyde  (cytosol)
   Genes: IGS_RS16870 and IGS_RS16870
   MetaNetX MNXR84117

4. Triokinase, EC 2.7.1.28
   ATP + D-Glyceraldehyde → ADP + Glyceraldehyde 3-phosphate + proton  (cytosol)
   Genes: IGS_RS09465 or IGS_RS23910 or WP_000869573.1 or IGS_RS04335 or IGS_RS09355 or IGS_RS20785 or IGS_RS08720
   KEGG R01059; MetaNetX MNXR104940

5. Fructose-2, 6-Bisphosphate 2-Phosphatase, EC 3.1.3.46
   beta-D-fructofuranose 2,6-bisphosphate(4-) + Water → D-Fructose 6-phosphate + hydrogenphosphate  (cytosol)
   Genes: IGS_RS17015 or IGS_RS00870
   KEGG R02731; MetaNetX MNXR99466

6. ADP:D-fructose-6-phosphate 1-phosphotransferase
   ADP + D-Fructose 6-phosphate ⇌ AMP + D-Fructose 1,6-bisphosphate + proton  (cytosol)
   Genes: IGS_RS11250 or WP_001132854.1

7. ITP:D-fructose-6-phosphate 1-phosphotransferase
   D-Fructose 6-phosphate + ITP(3-) ⇌ D-Fructose 1,6-bisphosphate + proton + IDP(3-)  (cytosol)
   Genes: WP_000148224.1 or IGS_RS07970 or IGS_RS07975

8. Mannose-6-Phosphate Isomerase, EC 5.3.1.8
   D-Mannose 6-phosphate ⇌ D-Fructose 6-phosphate  (cytosol)
   Genes: IGS_RS12680 or IGS_RS16435 or IGS_RS17775 or IGS_RS28690
   KEGG R01819; MetaNetX MNXR101382

9. UTP:D-Fructose-6-Phosphate 1-Phosphotransferase
   D-Fructose 6-phosphate + UTP → D-Fructose 1,6-bisphosphate + proton + UDP  (cytosol)
   Genes: WP_000148224.1 or IGS_RS07970 or IGS_RS07975
   MetaNetX MNXR105312

10. L-fucose isomerase, EC 5.3.1.25
   L-fucose ⇌ L-fuculose  (cytosol)
   Genes: WP_000859474.1 or IGS_RS16865
   MetaNetX MNXR2192

11. Fucokinase, EC 2.7.1.52
   ATP + L-fucose → ADP + L-Fucose 1-phosphate + proton  (cytosol)
   Genes: WP_000640765.1 or IGS_RS14140
   MetaNetX MNXR99595

12. mannose-1-phosphate guanylyltransferase, EC 2.7.7.13
   GTP + proton + D-Mannose 1-phosphate → GDP-alpha-D-mannose(2-) + Diphosphate  (cytosol)
   Genes: IGS_RS01700 or IGS_RS01700
   Rhea 15232; KEGG R00885; MetaNetX MNXR101375

13. Phosphomannomutase, EC 5.4.2.8
   D-Mannose 1-phosphate ⇌ D-Mannose 6-phosphate  (cytosol)
   Genes: IGS_RS01700
   Rhea 11143; KEGG R01818; MetaNetX MNXR101729

14. rhamnulokinase, EC 2.7.1.5
   ATP + L-Rhamnulose → ADP + proton + L-Rhamnulose 1-phosphate  (cytosol)
   Genes: WP_000416988.1 or IGS_RS16860
   MetaNetX MNXR4631

15. salicylaldehyde:NAD+ oxidoreductase
   Water + Nicotinamide adenine dinucleotide + Salicylaldehyde ⇌ 2 proton + Nicotinamide adenine dinucleotide - reduced + Salicylic acid, o-Hydroxybenzoic acid  (cytosol)
   Genes: IGS_RS13745 or WP_000414848.1 or WP_001290627.1 or IGS_RS20115

16. xylose isomerase, EC 5.3.1.5
   D-glucose ⇌ D-Fructose  (cytosol)
   Genes: IGS_RS04860 or WP_000103660.1
   MetaNetX MNXR93649

17. Hexokinase (D-Fructose:ATP), EC 2.7.1.1, 2.7.1.4
   ATP + D-Fructose → ADP + D-Fructose 6-phosphate + proton  (cytosol)
   Genes: WP_001246637.1 or IGS_RS11835
   KEGG R00867; MetaNetX MNXR100614

18. UTP:D-Tagatose 6-phosphate 1-phosphotransferase
   D-Tagatose 6-phosphate + UTP ⇌ proton + D-Tagatose 1,6-biphosphate + UDP  (cytosol)
   Genes: WP_000148224.1 or IGS_RS07975 or IGS_RS07970

Genes: IGS_RS11250, WP_001132854.1, WP_000759995.1, IGS_RS22285, IGS_RS07110, IGS_RS17015, IGS_RS00870, WP_000859474.1, IGS_RS16865, WP_000640765.1, IGS_RS14140, WP_001246637.1, IGS_RS11835, WP_000148224.1, IGS_RS07970, IGS_RS07975, IGS_RS01700, IGS_RS12680, IGS_RS16435, IGS_RS17775, IGS_RS28690, WP_000416988.1, IGS_RS16860, IGS_RS16870, IGS_RS13745, WP_000414848.1, WP_001290627.1, IGS_RS20115, IGS_RS09465, IGS_RS23910, WP_000869573.1, IGS_RS04335, IGS_RS09355, IGS_RS20785, IGS_RS08720, IGS_RS04860, WP_000103660.1